Corynebacterium glutamicum ATCC 13032 SEED model (ModelSEED/ProjectNotebooks): Biotin biosynthesis
Organism: Corynebacterium glutamicum ATCC 13032
3 reactions and 3 genes.

1. S-Adenosyl-L-methionine:8-amino-7-oxononanoate aminotransferase, EC 2.6.1.62
   S-Adenosyl-L-methionine + 8-Amino-7-oxononanoate <-> 7-8-Diaminononanoate + S-Adenosyl-4-methylthio-2-oxobutanoate  (cytosol)
   Genes: peg.1529

2. 7,8-Diaminononanoate:carbon-dioxide cyclo-ligase, EC 6.3.3.3
   ATP + CO2 + 7-8-Diaminononanoate -> ADP + Phosphate + 3 H+ + Dethiobiotin  (cytosol)
   Genes: peg.1530

3. Biotin:CoA ligase (AMP-forming), EC 6.2.1.11
   PPi + Biotinyl-5-AMP -> ATP + H+ + BIOT  (cytosol)
   Genes: peg.322

Genes: peg.1530, peg.1529, peg.322